One subsystem of EMBL GEMs Ochrobactrum anthropi ATCC 49188, a genome-scale metabolic model of Ochrobactrum anthropi ATCC 49188: 71 reactions and 107 genes.
The model file names no subsystems; reactions are grouped by the subsystem or pathway that their identifiers have in BiGG, VMH, KEGG or MetaCyc, so a group may be only a fragment of its pathway.

reaction | equation | compartment | EC | gene rule | PMID
5 Methylthio D ribose transport inout via proton symport | 5-Methylthio-D-ribose [extracellular space] + H+ [extracellular space] <-> 5-Methylthio-D-ribose [cytosol] + H+ [cytosol] | several | - | - | -
L arabinitol transport via passive diffusion | L Arabinitol [extracellular space] <-> L Arabinitol [cytosol] | several | - | - | -
L-arabinose transport via ABC system | ATP [cytosol] + H2O [cytosol] + L-Arabinose [extracellular space] -> ADP [cytosol] + L-Arabinose [cytosol] + H+ [cytosol] + Phosphate [cytosol] | several | 3.6.3.17 | WP_086000508.1 | -
L-arabinose transport via proton symport | L-Arabinose [extracellular space] + H+ [extracellular space] <-> L-Arabinose [cytosol] + H+ [cytosol] | several | - | WP_012092289.1 | -
L asparagine reversible transport via proton symport | L-Asparagine [extracellular space] + H+ [extracellular space] <-> L-Asparagine [cytosol] + H+ [cytosol] | several | - | WP_012092828.1 | -
Cadmium transport out via ABC system | ATP [cytosol] + Cadmium [cytosol] + H2O [cytosol] -> ADP [cytosol] + H+ [cytosol] + Phosphate [cytosol] + Cadmium [extracellular space] | several | 3.6.3.46 | WP_011983040.1 | -
Cadminum transport out via antiport | Cadmium [cytosol] + H+ [extracellular space] + Potassium [extracellular space] -> H+ [cytosol] + Potassium [cytosol] + Cadmium [extracellular space] | several | - | WP_037092233.1 | -
Choline transport via ABC system | ATP [cytosol] + H2O [cytosol] + Choline [extracellular space] -> ADP [cytosol] + Choline [cytosol] + H+ [cytosol] + Phosphate [cytosol] | several | - | IR196_RS10825 [WP_010658067_1] and WP_011982480.1 and WP_011982481.1 and WP_086000482.1 | -
Choline sulfate transport in via ABC system | ATP [cytosol] + H2O [cytosol] + Choline sulfate [extracellular space] -> ADP [cytosol] + H+ [cytosol] + Phosphate [cytosol] + Choline sulfate [cytosol] | several | - | - | -
Citrate transport in via Ni complex | Citrate [extracellular space] + H+ [extracellular space] + Nickel [extracellular space] -> Citrate [cytosol] + H+ [cytosol] + Nickel [cytosol] | several | - | - | -
Chromate transport out via proton antiport | H+ [extracellular space] + Chromate [cytosol] -> H+ [cytosol] + Chromate [extracellular space] | several | - | WP_012091665.1 | -
D-alanine transport via proton symport | D-Alanine [extracellular space] + H+ [extracellular space] <-> D-Alanine [cytosol] + H+ [cytosol] | several | - | WP_012093565.1 | -
Dodecanoate transport via proton symport | Dodecanoate (n-C12:0) [periplasm] + H+ [periplasm] -> Dodecanoate (n-C12:0) [cytosol] + H+ [cytosol] | several | - | IR196_RS00610 [WP_012093622_1] | -
Dipeptide transport via ABC system  cgly | ATP [cytosol] + H2O [cytosol] + Cys-Gly [extracellular space] -> ADP [cytosol] + Cys-Gly [cytosol] + H+ [cytosol] + Phosphate [cytosol] | several | - | IR196_RS09680 [WP_010657819_1] and WP_011982255.1 and WP_011982715.1 and WP_011982800.1 | -
D-serine transport via proton symport | H+ [extracellular space] + D-Serine [extracellular space] <-> H+ [cytosol] + D-Serine [cytosol] | several | - | WP_012093565.1 | -
1-deoxy-d-xyluose transport | 1-deoxy-D-xylulose [extracellular space] <-> 1-deoxy-D-xylulose [periplasm] | several | - | - | -
Iron (II) transport via ABC system | ATP [cytosol] + H2O [cytosol] + Fe2+ [extracellular space] -> ADP [cytosol] + Fe2+ [cytosol] + H+ [cytosol] + Phosphate [cytosol] | several | - | WP_012091222.1 or WP_012092413.1 or (WP_012091879.1 and WP_012092060.1) or (WP_011982581.1 and WP_011982582.1 and WP_012093185.1) | -
Iron (III) transport via ABC system | ATP [cytosol] + H2O [cytosol] + Fe3+ [extracellular space] -> ADP [cytosol] + Fe3+ [cytosol] + H+ [cytosol] + Phosphate [cytosol] | several | 3.6.3.30 | WP_012091879.1 and WP_012092060.1 | -
Folate transport via proton simport | H+ [extracellular space] + Folate [extracellular space] <-> H+ [cytosol] + Folate [cytosol] | several | - | - | -
D-fructose transport via PEP:Pyr PTS | Phosphoenolpyruvate [cytosol] + D-Fructose [extracellular space] -> D-Fructose 1-phosphate [cytosol] + Pyruvate [cytosol] | several | - | ptsN [WP_006465889_1] or (ptsN [WP_006465889_1] and IR196_RS22180 [WP_010657680_1] and WP_012093440.1) | -
D-galactonate transport via proton symport, reversible | D-Galactonate [extracellular space] + H+ [extracellular space] <-> D-Galactonate [cytosol] + H+ [cytosol] | several | - | - | -
Galactarate transport in via proton symport | H+ [extracellular space] + D Galactarate [extracellular space] -> H+ [cytosol] + D Galactarate [cytosol] | several | - | WP_012093344.1 | -
D galactose transport in via proton symport | D-Galactose [extracellular space] + H+ [extracellular space] -> D-Galactose [cytosol] + H+ [cytosol] | several | - | WP_012092289.1 | -
D-glucose transport via ABC system | ATP [cytosol] + H2O [cytosol] + D-Glucose [extracellular space] -> ADP [cytosol] + D-Glucose [cytosol] + H+ [cytosol] + Phosphate [cytosol] | several | 3.6.3.17 | IR196_RS07560 [WP_011982680_1] and WP_012090681.1 and WP_040128466.1 | -
D gluconate transport via proton symport | H+ [extracellular space] + D Gluconate [extracellular space] -> H+ [cytosol] + D Gluconate [cytosol] | several | - | IR196_RS01005 [WP_010660668_1] | -
D-gluconate transport via proton symport, reversible | D-Gluconate [extracellular space] + H+ [extracellular space] <-> D-Gluconate [cytosol] + H+ [cytosol] | several | - | IR196_RS01005 [WP_010660668_1] | -
L-glutamine transport via ABC system | ATP [cytosol] + H2O [cytosol] + L-Glutamine [extracellular space] -> ADP [cytosol] + L-Glutamine [cytosol] + H+ [cytosol] + Phosphate [cytosol] | several | 3.6.3.21 | IR196_RS04190 [WP_010658994_1] and IR196_RS04195 [WP_010658995_1] and IR196_RS09320 [WP_010660472_1] | -
L-glutamate transport via ABC system | ATP [cytosol] + H2O [cytosol] + L-Glutamate [extracellular space] -> ADP [cytosol] + L-Glutamate [cytosol] + H+ [cytosol] + Phosphate [cytosol] | several | 3.6.3.21 | IR196_RS09320 [WP_010660472_1] and WP_011982826.1 | -
Glycine transport via ABC system | ATP [cytosol] + H2O [cytosol] + Glycine [periplasm] -> ADP [cytosol] + Glycine [cytosol] + H+ [cytosol] + Phosphate [cytosol] | several | - | WP_012091476.1 and IR196_RS13470 [WP_012092357_1] and IR196_RS13465 [WP_012092358_1] and WP_012092359.1 | -
Glycine betaine transport via ABC system | ATP [cytosol] + H2O [cytosol] + Glycine betaine [extracellular space] -> ADP [cytosol] + Glycine betaine [cytosol] + H+ [cytosol] + Phosphate [cytosol] | several | - | (IR196_RS04575 [WP_010659072_1] and IR196_RS04580 [WP_010659073_1] and WP_012092011.1) or (IR196_RS10825 [WP_010658067_1] and WP_011982480.1 and WP_011982481.1 and WP_086000482.1) | -
Glycine betaine transport via proton symport, reversible | Glycine betaine [extracellular space] + H+ [extracellular space] <-> Glycine betaine [cytosol] + H+ [cytosol] | several | - | - | -
Sn-Glycerol 3-phosphate transport via ABC system | ATP [cytosol] + H2O [cytosol] + Glycerol 3-phosphate [extracellular space] -> ADP [cytosol] + Glycerol 3-phosphate [cytosol] + H+ [cytosol] + Phosphate [cytosol] | several | 3.6.3.20 | (WP_012090895.1 and WP_012090896.1 and WP_012093248.1) or (ugpA [WP_010658938_1] and ugpE [WP_010658939_1] and WP_012090688.1 and WP_086000515.1) | -
Mercury transport | Hg2+ [extracellular space] <-> Hg2+ [cytosol] | several | - | - | -
Ydroxyphenylacetate transport in via proton symporter | H+ [extracellular space] + 4-Hydroxyphenylacetate [extracellular space] <-> H+ [cytosol] + 4-Hydroxyphenylacetate [cytosol] | several | - | IR196_RS07590 [WP_010660896_1] | -
Potassium ABC transporter | ATP [cytosol] + H2O [cytosol] + Potassium [extracellular space] -> ADP [cytosol] + H+ [cytosol] + Potassium [cytosol] + Phosphate [cytosol] | several | 3.6.3.12 | WP_012093144.1 and WP_012093145.1 and WP_012093146.1 | -
L LACt3 | L-Lactate [cytosol] + H+ [extracellular space] -> H+ [cytosol] + L-Lactate [extracellular space] | several | - | WP_012092908.1 | -
L lysine transport out via proton antiport reversible | L-Lysine [cytosol] + H+ [extracellular space] -> H+ [cytosol] + L-Lysine [extracellular space] | several | - | IR196_RS10290 [WP_010657964_1] | -
MALTHPabc | ATP [cytosol] + H2O [cytosol] + Maltoheptaose [extracellular space] -> ADP [cytosol] + H+ [cytosol] + Maltoheptaose [cytosol] + Phosphate [cytosol] | several | - | IR196_RS07560 [WP_011982680_1] and WP_012090681.1 and WP_040128466.1 | -
Malate transport via diffusion (periplasm to cytosol) | H+ [periplasm] + L-Malate [periplasm] <-> H+ [cytosol] + L-Malate [cytosol] | several | - | - | -
MAN1P transport inout via proton symport | H+ [extracellular space] + D-Mannose 1-phosphate [extracellular space] <-> H+ [cytosol] + D-Mannose 1-phosphate [cytosol] | several | - | - | -
Mannotetraose transport via ABC transporter | ATP [cytosol] + H2O [cytosol] + Mannotetraose [extracellular space] -> ADP [cytosol] + H+ [cytosol] + Phosphate [cytosol] + Mannotetraose [cytosol] | several | - | - | -
L-methionine transport via ABC system | ATP [cytosol] + H2O [cytosol] + L-Methionine [extracellular space] -> ADP [cytosol] + H+ [cytosol] + L-Methionine [cytosol] + Phosphate [cytosol] | several | - | IR196_RS19040 [WP_010659461_1] and WP_012090984.1 and WP_012093156.1 | -
Magnesium transport in/out via permease (no H+) | Magnesium [extracellular space] -> Magnesium [cytosol] | several | - | mgtE [WP_010658501_1] | -
Manganese transport in via proton symport | H+ [extracellular space] + Mn2+ [extracellular space] -> H+ [cytosol] + Mn2+ [cytosol] | several | - | WP_012091741.1 or WP_080514382.1 | -
Sodium proton antiporter (H:NA is 2) | Sodium [cytosol] + 2 H+ [extracellular space] -> 2 H+ [cytosol] + Sodium [extracellular space] | several | - | WP_012090793.1 | -
O-antigen unit (O5) translocase | H+ [periplasm] + Undecaprenyl diphosphate galactose-rhamnose-mannose-abequose-acetyl [cytosol] -> H+ [cytosol] + Undecaprenyl diphosphate galactose-rhamnose-mannose-abequose-acetyl [periplasm] | several | - | - | -
O-antigen unit (O5) translocase | Undecaprenyl diphosphate galactose-rhamnose-mannose-abequose-acetyl [periplasm] -> Undecaprenyl diphosphate galactose-rhamnose-mannose-abequose-acetyl [extracellular space] | several | - | - | -
Pdima translocase | Phthiocerol dimycocerosate A (Mtb) [cytosol] -> Phthiocerol dimycocerosate A (Mtb) [extracellular space] | several | - | - | -
Phosphate transport via ABC system | ATP [cytosol] + H2O [cytosol] + Phosphate [extracellular space] -> ADP [cytosol] + H+ [cytosol] + 2 Phosphate [cytosol] | several | 3.6.3.27 | WP_012091008.1 or (pstC [WP_010657752_1] and WP_012091008.1 and WP_012091009.1 and WP_012091010.1) | -
Phosphate transport in/out via three Na+ symporter | 3 Sodium [extracellular space] + Phosphate [extracellular space] -> 3 Sodium [cytosol] + Phosphate [cytosol] | several | - | WP_012091703.1 | -
L-proline transport via ABC system | ATP [cytosol] + H2O [cytosol] + L-Proline [extracellular space] -> ADP [cytosol] + H+ [cytosol] + Phosphate [cytosol] + L-Proline [cytosol] | several | - | IR196_RS04575 [WP_010659072_1] and IR196_RS04580 [WP_010659073_1] and WP_012092011.1 | -
Putrescine transport via ABC system | ATP [cytosol] + H2O [cytosol] + Putrescine [extracellular space] -> ADP [cytosol] + H+ [cytosol] + Phosphate [cytosol] + Putrescine [cytosol] | several | 3.6.3.31 | (IR196_RS05135 [WP_010659111_1] and IR196_RS05140 [WP_010659112_1] and IR196_RS05150 [WP_010659114_1] and WP_012093275.1) or (IR196_RS06395 [WP_010659338_1] and IR196_RS01200 [WP_010660707_1] and WP_011983126.1 and WP_011983128.1) or (WP_011982541.1 and WP_011982543.1 and WP_011982544.1 and WP_040128787.1) | -
Agmatine/putrescine antiporter (periplasm) | Putrescine [cytosol] + Agmatine [periplasm] <-> Agmatine [cytosol] + Putrescine [periplasm] | several | - | - | -
L serine reversible transport via proton symport | H+ [extracellular space] + L-Serine [extracellular space] <-> H+ [cytosol] + L-Serine [cytosol] | several | - | WP_012093565.1 | -
SKMt2 | H+ [extracellular space] + Shikimate [extracellular space] <-> H+ [cytosol] + Shikimate [cytosol] | several | - | WP_012093190.1 | -
Spermidine transport via ABC system | ATP [cytosol] + H2O [cytosol] + Spermidine [extracellular space] -> ADP [cytosol] + H+ [cytosol] + Phosphate [cytosol] + Spermidine [cytosol] | several | 3.6.3.31 | (IR196_RS06395 [WP_010659338_1] and IR196_RS01200 [WP_010660707_1] and WP_011983126.1 and WP_011983128.1) or (WP_011982541.1 and WP_011982543.1 and WP_011982544.1 and WP_040128787.1) | -
Sulfur diffusion | Sulfur [extracellular space] <-> Sulfur [cytosol] | several | - | none (spontaneous) | -
Sulfate transport via ABC system | ATP [cytosol] + H2O [cytosol] + Sulfate [extracellular space] -> ADP [cytosol] + H+ [cytosol] + Phosphate [cytosol] + Sulfate [cytosol] | several | 3.6.3.25 | WP_011982340.1 and WP_012091836.1 and WP_012091837.1 and WP_012091838.1 | -
Thiamine transport via ABC system | ATP [cytosol] + H2O [cytosol] + Thiamin [extracellular space] -> ADP [cytosol] + H+ [cytosol] + Phosphate [cytosol] + Thiamin [cytosol] | several | - | WP_012091286.1 and WP_012091287.1 and WP_086000486.1 | -
Trehalose  transport via ABC system | ATP [cytosol] + H2O [cytosol] + Trehalose [extracellular space] -> ADP [cytosol] + H+ [cytosol] + Phosphate [cytosol] + Trehalose [cytosol] | several | - | IR196_RS07560 [WP_011982680_1] and WP_012090681.1 and WP_040128466.1 | -
Thiosulfate transport via ABC system | ATP [cytosol] + H2O [cytosol] + Thiosulfate [extracellular space] -> ADP [cytosol] + H+ [cytosol] + Phosphate [cytosol] + Thiosulfate [cytosol] | several | 3.6.3.25 | (IR196_RS10250 [WP_010657956_1] and WP_011982340.1 and WP_012091837.1 and WP_012091838.1) or (WP_011982340.1 and WP_012091836.1 and WP_012091837.1 and WP_012091838.1) | -
Tetradecanoate transport via proton symport | H+ [periplasm] + Tetradecanoate (n-C14:0) [periplasm] -> H+ [cytosol] + Tetradecanoate (n-C14:0) [cytosol] | several | - | IR196_RS00610 [WP_012093622_1] | -
Uracil transport in via proton symport | H+ [extracellular space] + Uracil [extracellular space] -> H+ [cytosol] + Uracil [cytosol] | several | - | WP_011982608.1 | -
Xanthine transport in via proton symport | H+ [extracellular space] + Xanthine [extracellular space] -> H+ [cytosol] + Xanthine [cytosol] | several | - | WP_012091153.1 | -
D-xylose transport via ABC system | ATP [cytosol] + H2O [cytosol] + D-Xylose [extracellular space] -> ADP [cytosol] + H+ [cytosol] + Phosphate [cytosol] + D-Xylose [cytosol] | several | - | (xylF [WP_010658612_1] and WP_012092840.1 and WP_012092841.1) or (WP_011982558.1 and WP_012092777.1 and WP_086000497.1) or (IR196_RS07560 [WP_011982680_1] and WP_012090681.1 and WP_040128466.1) | -
D-xylose transport in via proton symport | H+ [extracellular space] + D-Xylose [extracellular space] -> H+ [cytosol] + D-Xylose [cytosol] | several | - | WP_012092289.1 or WP_085982306.1 | -
Zinc transport out via antiport | Zinc [cytosol] + H+ [extracellular space] + Potassium [extracellular space] -> H+ [cytosol] + Potassium [cytosol] + Zinc [extracellular space] | several | - | WP_037092233.1 | -
Copper transport via ABC system | ATP [cytosol] + H2O [cytosol] + Cu2+ [extracellular space] -> ADP [cytosol] + Cu2+ [cytosol] + H+ [cytosol] + Phosphate [cytosol] | several | 3.6.3.4 | WP_012090749.1 | -
Copper export via ATPase | ATP [cytosol] + Cu2+ [cytosol] + H2O [cytosol] -> ADP [cytosol] + H+ [cytosol] + Phosphate [cytosol] + Cu2+ [extracellular space] | several | 3.6.3.4 | WP_011982472.1 or WP_012090749.1 or WP_012092683.1 | -
D-ribose transport via ABC system | ATP [cytosol] + H2O [cytosol] + D-Ribose [extracellular space] -> ADP [cytosol] + H+ [cytosol] + Phosphate [cytosol] + D-Ribose [cytosol] | several | 3.6.3.17 | (IR196_RS07560 [WP_011982680_1] and WP_012090681.1 and WP_040128466.1) or (IR196_RS05940 [WP_010659246_1] and IR196_RS17015 [WP_010659810_1] and WP_011982477.1 and WP_011982558.1) or (WP_012091481.1 and WP_012091482.1 and WP_012091483.1 and WP_012091484.1) | -
D ribose transport out via ABC system | ATP [cytosol] + H2O [cytosol] + D-Ribose [cytosol] -> ADP [cytosol] + H+ [cytosol] + Phosphate [cytosol] + D-Ribose [extracellular space] | several | - | IR196_RS05940 [WP_010659246_1] and IR196_RS17015 [WP_010659810_1] and WP_011982477.1 and WP_011982558.1 | -

Subsystem: Transport